One subsystem of E. coli iJR904 (bioasp/meneco-pp), a genome-scale metabolic model of an organism or community that the file does not name: 105 reactions.
The model file names no subsystems; reactions are grouped by the subsystem or pathway that their identifiers have in BiGG, VMH, KEGG or MetaCyc, so a group may be only a fragment of its pathway.

1. 3-hydroxyacyl-[acyl-carrier-protein] dehydratase (n-C4:0), EC 4.2.1.58
   (3R)-3-Hydroxyacyl-[acyl-carrier protein] -> H2O + But-2-enoyl-[acyl-carrier protein]  (cytosol)

2. Enoyl-[acyl-carrier-protein] reductase (NADH) (n-C4:0), EC 2.3.1.-
   But-2-enoyl-[acyl-carrier protein] + H+ + NADH -> Butyryl-ACP (n-C4:0ACP) + NAD+  (cytosol)

3. 3-oxoacyl-[acyl-carrier-protein] synthase (n-C6:0), EC 2.3.1.86
   Butyryl-ACP (n-C4:0ACP) + H+ + Malonyl-[acyl-carrier protein] -> CO2 + ACP + 3-Oxohexanoyl-[acyl-carrier protein]  (cytosol)

4. Acyl-[acyl-carrier-protein] synthetase (n-C14:0), EC 6.2.1.20
   ACP + ATP C10H12N5O13P3 + Tetradecanoate (n-C14:0) -> Diphosphate + Myristoyl-ACP (n-C14:0ACP) + AMP C10H12N5O7P  (cytosol)

5. 3-oxoacyl-[acyl-carrier-protein] synthase (n-C16:0), EC 2.3.1.86
   H+ + Malonyl-[acyl-carrier protein] + Myristoyl-ACP (n-C14:0ACP) -> CO2 + ACP + 3-Oxohexadecanoyl-[acyl-carrier protein]  (cytosol)

6. 3-oxoacyl-[acyl-carrier-protein] reductase (n-C16:0), EC 1.1.1.100, 2.3.1.-, 2.3.1.85
   3-Oxohexadecanoyl-[acyl-carrier protein] + H+ + NADPH <-> R-3-hydroxypalmitoyl-[acyl-carrier protein] + NADP+  (cytosol)

7. 3-hydroxyacyl-[acyl-carrier-protein] dehydratase (n-C16:0), EC 2.3.1.-, 2.3.1.85, 2.3.1.86
   R-3-hydroxypalmitoyl-[acyl-carrier protein] -> H2O + Trans-Hexadec-2-enoyl-[acyl-carrier protein]  (cytosol)

8. Enoyl-[acyl-carrier-protein] reductase (NADH) (n-C16:0), EC 1.3.1.9
   H+ + NADH + Trans-Hexadec-2-enoyl-[acyl-carrier protein] -> Palmitoyl-ACP (n-C16:0ACP) + NAD+  (cytosol)

9. 3-oxoacyl-[acyl-carrier-protein] synthase (n-C18:0), EC 2.3.1.41
   H+ + Malonyl-[acyl-carrier protein] + Palmitoyl-ACP (n-C16:0ACP) -> CO2 + 3-Oxooctadecanoyl-[acyl-carrier protein] + ACP  (cytosol)

10. 3-oxoacyl-[acyl-carrier-protein] reductase (n-C18:0), EC 1.1.1.100
   3-Oxooctadecanoyl-[acyl-carrier protein] + H+ + NADPH <-> (R)-3-Hydroxyoctadecanoyl-[acyl-carrier protein] + NADP+  (cytosol)

11. Acyl-[acyl-carrier-protein] synthetase  (n-C16:0), EC 6.2.1.20
   ACP + ATP C10H12N5O13P3 + Hexadecanoate (n-C16:0) -> Palmitoyl-ACP (n-C16:0ACP) + Diphosphate + AMP C10H12N5O7P  (cytosol)

12. Fatty-acyl-ACP hydrolase, EC 3.1.2.14
   H2O + Palmitoyl-ACP (n-C16:0ACP) -> H+ + Hexadecanoate (n-C16:0) + ACP  (cytosol)

13. Acyl-[acyl-carrier-protein] synthetase  (n-C16:1)
   ACP + ATP C10H12N5O13P3 + Hexadecenoate (n-C16:1) -> Cis-hexadec-9-enoyl-[acyl-carrier protein] (n-C16:1) + Diphosphate + AMP C10H12N5O7P  (cytosol)

14. Fatty-acyl-ACP hydrolase, EC 3.1.2.14
   H2O + Cis-hexadec-9-enoyl-[acyl-carrier protein] (n-C16:1) -> H+ + Hexadecenoate (n-C16:1) + ACP  (cytosol)

15. Acyl-[acyl-carrier-protein] synthetase  (n-C18:1)
   ACP + ATP C10H12N5O13P3 + Octadecenoate (n-C18:1) -> Cis-octadec-11-enoyl-[acyl-carrier protein] (n-C18:1) + Diphosphate + AMP C10H12N5O7P  (cytosol)

16. Acyl-[acyl-carrier-protein] synthetase  (n-C18:0), EC 6.2.1.20
   ACP + ATP C10H12N5O13P3 + Octadecanoate (n-C18:0) -> Diphosphate + AMP C10H12N5O7P + Octadecanoyl-ACP (n-C18:0ACP)  (cytosol)

17. Acyl-[acyl-carrier-protein] synthetase  (n-C12:0), EC 6.2.1.
   ACP + ATP C10H12N5O13P3 + Dodecanoate (n-C12:0) -> Dodecanoyl-ACP (n-C12:0ACP) + Diphosphate + AMP C10H12N5O7P  (cytosol)

18. Fatty-acyl-ACP hydrolase, EC 3.1.2.21
   Dodecanoyl-ACP (n-C12:0ACP) + H2O -> Dodecanoate (n-C12:0) + H+ + ACP  (cytosol)

19. Acyl-[acyl-carrier-protein] synthetase  (n-C8:0), EC 6.2.1.
   ACP + ATP C10H12N5O13P3 + Octanoate (n-C8:0) -> Octanoyl-ACP (n-C8:0ACP) + Diphosphate + AMP C10H12N5O7P  (cytosol)

20. 3-oxoacyl-[acyl-carrier-protein] synthase (n-C10:0), EC 2.3.1.86
   H+ + Malonyl-[acyl-carrier protein] + Octanoyl-ACP (n-C8:0ACP) -> CO2 + ACP + 3-Oxodecanoyl-[acyl-carrier protein]  (cytosol)

21. 3-oxoacyl-[acyl-carrier-protein] reductase (n-C10:0), EC 1.1.1.100, 2.3.1.-, 2.3.1.85
   3-Oxodecanoyl-[acyl-carrier protein] + H+ + NADPH <-> NADP+ + (R)-3-Hydroxydecanoyl-[acyl-carrier protein]  (cytosol)

22. Fatty-acyl-ACP hydrolase, EC 3.1.2.21
   H2O + Octanoyl-ACP (n-C8:0ACP) -> H+ + ACP + Octanoate (n-C8:0)  (cytosol)

23. Enoyl-[acyl-carrier-protein] reductase (NADPH) (n-C16:0), EC 1.3.1.10
   H+ + NADPH + Trans-Hexadec-2-enoyl-[acyl-carrier protein] -> NADP+ + Palmitoyl-ACP (n-C16:0ACP)  (cytosol)

24. 3-oxoacyl-[acyl-carrier-protein] reductase (n-C14:0), EC 1.1.1.100, 2.3.1.-, 2.3.1.85
   3-Oxotetradecanoyl-[acyl-carrier protein] + H+ + NADPH <-> (R)-3-Hydroxytetradecanoyl-[acyl-carrier protein] + NADP+  (cytosol)

25. 3-oxoacyl-[acyl-carrier-protein] reductase (n-C18:1), EC 1.1.1.100
   3-oxo-cis-vacc-11-enoyl-[acyl-carrier protein] + H+ + NADPH -> NADP+ + (R)-3-hydroxy-cis-vacc-11-enoyl-[acyl-carrier protein]  (cytosol)

26. 3-hydroxyacyl-[acyl-carrier-protein] dehydratase (n-C18:1), EC 4.2.1.61
   (R)-3-hydroxy-cis-vacc-11-enoyl-[acyl-carrier protein] -> H2O + Trans-3-cis-11-vacceoyl-[acyl-carrier protein]  (cytosol)

27. Enoyl-[acyl-carrier-protein] reductase (NADH) (n-C18:1), EC 1.3.1.9
   H+ + NADH + Trans-3-cis-11-vacceoyl-[acyl-carrier protein] -> Cis-octadec-11-enoyl-[acyl-carrier protein] (n-C18:1) + NAD+  (cytosol)

28. Enoyl-[acyl-carrier-protein] reductase (NADPH) (n-C18:1), EC 1.3.1.10
   H+ + NADPH + Trans-3-cis-11-vacceoyl-[acyl-carrier protein] -> Cis-octadec-11-enoyl-[acyl-carrier protein] (n-C18:1) + NADP+  (cytosol)

29. D-alanine-D-alanine ligase (reversible), EC 6.3.2.4
   2 ala-D + ATP C10H12N5O13P3 <-> ADP C10H12N5O10P2 + H+ + D-Alanyl-D-alanine + Phosphate  (cytosol)

30. UDP-N-acetylmuramoyl-L-alanyl-D-glutamyl-meso-2,6-diaminopimeloyl-D-alanyl-D-alanine synthetase, EC 6.3.2.10
   D-Alanyl-D-alanine + ATP C10H12N5O13P3 + UDP-N-acetylmuramoyl-L-alanyl-D-gamma-glutamyl-meso-2,6-diaminopimelate -> ADP C10H12N5O10P2 + H+ + Phosphate + UDP-N-acetylmuramoyl-L-alanyl-D-glutamyl-meso-2,6-diaminopimeloyl-D-alanyl-D-alanine  (cytosol)

31. Phospho-N-acetylmuramoyl-pentapeptide-transferase (meso-2,6-diaminopimelate), EC 2.7.8.13
   Undecaprenyl phosphate + UDP-N-acetylmuramoyl-L-alanyl-D-glutamyl-meso-2,6-diaminopimeloyl-D-alanyl-D-alanine -> Undecaprenyl-diphospho-N-acetylmuramoyl-L-alanyl-D-glutamyl-meso-2,6-diaminopimeloyl-D-alanyl-D-alanine + UMP C9H11N2O9P  (cytosol)

32. UDP-N-acetylglucosamine-N-acetylmuramyl-(pentapeptide)pyrophosphoryl-undecaprenol N-acetylglucosamine transferase, EC 2.4.1.227
   UDP-N-acetyl-D-glucosamine + Undecaprenyl-diphospho-N-acetylmuramoyl-L-alanyl-D-glutamyl-meso-2,6-diaminopimeloyl-D-alanyl-D-alanine -> H+ + Undecaprenyl-diphospho-N-acetylmuramoyl-(N-acetylglucosamine)-L-ala-D-glu-meso-2,6-diaminopimeloyl-D-ala-D-ala + UDP C9H11N2O12P2  (cytosol)

33. Enoyl-[acyl-carrier-protein] reductase (NADPH) (n-C10:0), EC 2.3.1.86
   H+ + NADPH + Trans-Dec-2-enoyl-[acyl-carrier protein] -> NADP+ + Decanoyl-ACP (n-C10:0ACP)  (cytosol)

34. 3-oxoacyl-[acyl-carrier-protein] synthase (n-C12:0), EC 2.3.1.86
   Decanoyl-ACP (n-C10:0ACP) + H+ + Malonyl-[acyl-carrier protein] -> CO2 + ACP + 3-Oxododecanoyl-[acyl-carrier protein]  (cytosol)

35. 3-oxoacyl-[acyl-carrier-protein] reductase (n-C12:0), EC 1.1.1.100, 2.3.1.-, 2.3.1.85
   3-Oxododecanoyl-[acyl-carrier protein] + H+ + NADPH <-> NADP+ + (R)-3-Hydroxydodecanoyl-[acyl-carrier protein]  (cytosol)

36. 3-hydroxyacyl-[acyl-carrier-protein] dehydratase (n-C12:0), EC 2.3.1.-, 2.3.1.85, 2.3.1.86
   (R)-3-Hydroxydodecanoyl-[acyl-carrier protein] -> Trans-Dodec-2-enoyl-[acyl-carrier protein] + H2O  (cytosol)

37. Enoyl-[acyl-carrier-protein] reductase (NADH) (n-C12:0), EC 2.3.1.-
   H+ + NADH + Trans-Dodec-2-enoyl-[acyl-carrier protein] -> Dodecanoyl-ACP (n-C12:0ACP) + NAD+  (cytosol)

38. Enoyl-[acyl-carrier-protein] reductase (NADPH) (n-C12:0), EC 2.3.1.86
   H+ + NADPH + Trans-Dodec-2-enoyl-[acyl-carrier protein] -> NADP+ + Dodecanoyl-ACP (n-C12:0ACP)  (cytosol)

39. Fatty-acyl-ACP hydrolase, EC 3.1.2.21
   Decanoyl-ACP (n-C10:0ACP) + H2O -> H+ + ACP + Decanoate (n-C10:0)  (cytosol)

40. Enoyl-[acyl-carrier-protein] reductase (NADH) (n-C14:0), EC 2.3.1.-
   H+ + NADH + Trans-Tetradec-2-enoyl-[acyl-carrier protein] -> NAD+ + Myristoyl-ACP (n-C14:0ACP)  (cytosol)

41. Enoyl-[acyl-carrier-protein] reductase (NADPH) (n-C14:0), EC 2.3.1.86
   H+ + NADPH + Trans-Tetradec-2-enoyl-[acyl-carrier protein] -> NADP+ + Myristoyl-ACP (n-C14:0ACP)  (cytosol)

42. Enoyl-[acyl-carrier-protein] reductase (NADPH) (n-C16:1), EC 1.3.1.10
   H+ + NADPH + Trans-3-cis-9-palmitoleoyl-[acyl-carrier protein] -> NADP+ + Cis-hexadec-9-enoyl-[acyl-carrier protein] (n-C16:1)  (cytosol)

43. Enoyl-[acyl-carrier-protein] reductase (NADH) (n-C18:0), EC 1.3.1.9
   H+ + NADH + Trans-octadec-2-enoyl-[acyl-carrier protein] -> NAD+ + Octadecanoyl-ACP (n-C18:0ACP)  (cytosol)

44. Enoyl-[acyl-carrier-protein] reductase (NADPH) (n-C18:0), EC 1.3.1.10
   H+ + NADPH + Trans-octadec-2-enoyl-[acyl-carrier protein] -> NADP+ + Octadecanoyl-ACP (n-C18:0ACP)  (cytosol)

45. Enoyl-[acyl-carrier-protein] reductase (NADH) (n-C6:0), EC 2.3.1.-
   H+ + NADH + Trans-Hex-2-enoyl-[acyl-carrier protein] -> NAD+ + Hexanoyl-ACP (n-C6:0ACP)  (cytosol)

46. 3-oxoacyl-[acyl-carrier-protein] synthase (n-C8:0), EC 2.3.1.86
   H+ + Hexanoyl-ACP (n-C6:0ACP) + Malonyl-[acyl-carrier protein] -> CO2 + ACP + 3-Oxooctanoyl-[acyl-carrier protein]  (cytosol)

47. 3-oxoacyl-[acyl-carrier-protein] reductase (n-C8:0), EC 1.1.1.100, 2.3.1.-, 2.3.1.85
   3-Oxooctanoyl-[acyl-carrier protein] + H+ + NADPH <-> NADP+ + (R)-3-Hydroxyoctanoyl-[acyl-carrier protein]  (cytosol)

48. 3-hydroxyacyl-[acyl-carrier-protein] dehydratase (n-C8:0), EC 2.3.1.-, 2.3.1.85, 2.3.1.86
   (R)-3-Hydroxyoctanoyl-[acyl-carrier protein] -> H2O + Trans-Oct-2-enoyl-[acyl-carrier protein]  (cytosol)

49. Enoyl-[acyl-carrier-protein] reductase (NADPH) (n-C8:0), EC 2.3.1.86
   H+ + NADPH + Trans-Oct-2-enoyl-[acyl-carrier protein] -> NADP+ + Octanoyl-ACP (n-C8:0ACP)  (cytosol)

50. Fatty-acid-CoA ligase (decanoate transport via vectoral Co-A coupling)
   ATP C10H12N5O13P3 [cytosol] + CoA [cytosol] + Decanoate (n-C10:0) [periplasm] + H+ [periplasm] -> H+ [cytosol] + Decanoyl-CoA (n-C10:0CoA) [cytosol] + Diphosphate [cytosol] + AMP C10H12N5O7P [cytosol]

51. Fatty-acid-CoA ligase (tetradecanoate transport via vectoral Co-A coupling)
   ATP C10H12N5O13P3 [cytosol] + CoA [cytosol] + H+ [periplasm] + Tetradecanoate (n-C14:0) [periplasm] -> H+ [cytosol] + Tetradecanoyl-CoA (n-C14:0CoA) [cytosol] + Diphosphate [cytosol] + AMP C10H12N5O7P [cytosol]

52. Fatty-acid-CoA thioesterase (tetradecanoate), EC 3.1.2.2
   H2O + Tetradecanoyl-CoA (n-C14:0CoA) -> H+ + Tetradecanoate (n-C14:0) + CoA  (cytosol)

53. Fatty-acid-CoA ligase (tetradecenoate transport via vectoral Co-A coupling)
   ATP C10H12N5O13P3 [cytosol] + CoA [cytosol] + H+ [periplasm] + Tetradecenoate (n-C14:1) [periplasm] -> Tetradecenoyl-CoA (n-C14:1CoA) [cytosol] + H+ [cytosol] + Diphosphate [cytosol] + AMP C10H12N5O7P [cytosol]

54. Fatty-acid-CoA ligase (hexadecanoate transport via vectoral Co-A coupling)
   ATP C10H12N5O13P3 [cytosol] + CoA [cytosol] + H+ [periplasm] + Hexadecanoate (n-C16:0) [periplasm] -> H+ [cytosol] + Palmitoyl-CoA (n-C16:0CoA) [cytosol] + Diphosphate [cytosol] + AMP C10H12N5O7P [cytosol]

55. Fatty-acid-CoA ligase (hexadecenoate transport via vectoral Co-A coupling)
   ATP C10H12N5O13P3 [cytosol] + CoA [cytosol] + H+ [periplasm] + Hexadecenoate (n-C16:1) [periplasm] -> H+ [cytosol] + Hexadecenoyl-CoA (n-C16:1CoA) [cytosol] + Diphosphate [cytosol] + AMP C10H12N5O7P [cytosol]

56. Fatty-acid-CoA ligase (octadecanoate transport via vectoral Co-A coupling)
   ATP C10H12N5O13P3 [cytosol] + CoA [cytosol] + H+ [periplasm] + Octadecanoate (n-C18:0) [periplasm] -> Stearoyl-CoA (n-C18:0CoA) [cytosol] + H+ [cytosol] + Diphosphate [cytosol] + AMP C10H12N5O7P [cytosol]

57. Fatty-acid-CoA thioesterase (octadecanoate), EC 3.1.2.2
   H2O + Stearoyl-CoA (n-C18:0CoA) -> H+ + Octadecanoate (n-C18:0) + CoA  (cytosol)

58. Fatty-acid-CoA ligase (octadecenoate transport via vectoral Co-A coupling)
   ATP C10H12N5O13P3 [cytosol] + CoA [cytosol] + H+ [periplasm] + Octadecenoate (n-C18:1) [periplasm] -> H+ [cytosol] + Octadecenoyl-CoA (n-C18:1CoA) [cytosol] + Diphosphate [cytosol] + AMP C10H12N5O7P [cytosol]

59. Fatty-acid-CoA thioesterase (octadecenoate)
   H2O + Octadecenoyl-CoA (n-C18:1CoA) -> H+ + Octadecenoate (n-C18:1) + CoA  (cytosol)

60. Fatty-acid-CoA ligase (hexanoate transport via vectoral Co-A coupling)
   ATP C10H12N5O13P3 [cytosol] + CoA [cytosol] + H+ [periplasm] + Hexanoate (n-C6:0) [periplasm] -> H+ [cytosol] + Hexanoyl-CoA (n-C6:0CoA) [cytosol] + Diphosphate [cytosol] + AMP C10H12N5O7P [cytosol]

61. Fatty-acid-CoA thioesterase (hexanoate)
   H2O + Hexanoyl-CoA (n-C6:0CoA) -> Hexanoate (n-C6:0) + H+ + CoA  (cytosol)

62. Fatty-acid-CoA ligase (octanoate transport via vectoral Co-A coupling)
   ATP C10H12N5O13P3 [cytosol] + CoA [cytosol] + H+ [periplasm] + Octanoate (n-C8:0) [periplasm] -> Octanoyl-CoA (n-C8:0CoA) [cytosol] + H+ [cytosol] + Diphosphate [cytosol] + AMP C10H12N5O7P [cytosol]

63. Fatty-acid-CoA thioesterase (octanoate)
   H2O + Octanoyl-CoA (n-C8:0CoA) -> H+ + Octanoate (n-C8:0) + CoA  (cytosol)

64. Glucosamine-1-phosphate N-acetyltransferase, EC 2.3.1.157, 2.3.1.4
   Acetyl-CoA + D-Glucosamine 1-phosphate -> H+ + N-Acetyl-D-glucosamine 1-phosphate + CoA  (cytosol)

65. UDP-N-acetylglucosamine diphosphorylase, EC 2.7.7.23
   N-Acetyl-D-glucosamine 1-phosphate + H+ + UTP C9H11N2O15P3 -> UDP-N-acetyl-D-glucosamine + Diphosphate  (cytosol)

66. UDP-N-acetylglucosamine:undecaprenylphosphate N-acetylglucosamine -1-phosphate transferase
   UDP-N-acetyl-D-glucosamine + Undecaprenyl phosphate -> Undecaprenyl diphospho N-acetyl-glucosamine + UMP C9H11N2O9P  (cytosol)

67. UDP-N-acetyl-D-mannosaminuronic acid transferase, EC 2.4.1.180
   UDP-N-acetyl-D-mannosaminouronate + Undecaprenyl diphospho N-acetyl-glucosamine -> H+ + Undecaprenyl-diphospho-N-acetylglucosamine-N-acetylmannosaminuronate + UDP C9H11N2O12P2  (cytosol)

68. DTDP-N-4-acetamido-4,6-dideoxy-D-galactose transferase, EC 2.4.1.325
   DTDP-4-acetamido-4,6-dideoxy-D-galactose + Undecaprenyl-diphospho-N-acetylglucosamine-N-acetylmannosaminuronate -> H+ + DTDP C10H13N2O11P2 + Undecaprenyl-diphospho N-acetylglucosamine-N-acetylmannosaminuronate-N-acetamido-4,6-dideoxy-D-galactose  (cytosol)

69. Glucose-1-phosphate thymidylyltransferase, EC 2.7.7.24
   DTTP C10H13N2O14P3 + D-Glucose 1-phosphate + H+ -> DTDPglucose + Diphosphate  (cytosol)

70. DTDPglucose 4,6-dehydratase, EC 4.2.1.46
   DTDPglucose -> H2O + DTDP-4-dehydro-6-deoxy-D-glucose  (cytosol)

71. DTDP-4-amino-4,6-dideoxy-D-glucose transaminase, EC 2.6.1.59
   DTDP-4-dehydro-6-deoxy-D-glucose + glu-L -> 2-Oxoglutarate + DTDP-4-amino-4,6-dideoxy-D-galactose  (cytosol)

72. DTDP-4-amino-4,6-dideoxy-D-glucose acetyltransferase, EC 2.3.1.210
   Acetyl-CoA + DTDP-4-amino-4,6-dideoxy-D-galactose -> H+ + CoA + DTDP-4-acetamido-4,6-dideoxy-D-galactose  (cytosol)

73. DTDP-4-dehydrorhamnose 3,5-epimerase, EC 5.1.3.13
   DTDP-4-dehydro-6-deoxy-D-glucose -> DTDP-4-dehydro-6-deoxy-L-mannose  (cytosol)

74. DTDP-4-dehydrorhamnose reductase, EC 1.1.1.133
   DTDP-4-dehydro-6-deoxy-L-mannose + H+ + NADPH -> NADP+ + DTDP-L-rhamnose  (cytosol)

75. UTP-glucose-1-phosphate uridylyltransferase (irreversible), EC 2.7.7.64, 2.7.7.9
   D-Glucose 1-phosphate + H+ + UTP C9H11N2O15P3 -> UDPglucose + Diphosphate  (cytosol)

76. UDPglucose 6-dehydrogenase, EC 1.1.1.22
   H2O + 2 NAD+ + UDPglucose -> 3 H+ + UDP-D-glucuronate + 2 NADH  (cytosol)

77. Glutamine-fructose-6-phosphate transaminase, EC 2.6.1.16
   D-Fructose 6-phosphate + gln-L -> glu-L + D-Glucosamine 6-phosphate  (cytosol)

78. Phosphoglucosamine mutase, EC 5.4.2.10
   D-Glucosamine 1-phosphate <-> D-Glucosamine 6-phosphate  (cytosol)

79. Glutamate racemase, EC 5.1.1.3
   glu-D <-> glu-L  (cytosol)

80. Mannose-1-phosphate guanylyltransferase (GDP), EC 2.7.7.22
   GDP C10H12N5O11P2 + H+ + D-Mannose 1-phosphate -> Phosphate + GDP-D-mannose  (cytosol)

81. GDP-mannose mannosyl hydrolase
   GDP-D-mannose + H2O -> H+ + D-Mannose + GDP C10H12N5O11P2  (cytosol)

82. GDP-D-mannose dehydratase, EC 4.2.1.47
   GDP-D-mannose -> GDP-4-dehydro-6-deoxy-D-mannose + H2O  (cytosol)

83. GDP-4-dehydro-6-deoxy-D-mannose epimerase, EC 5
   GDP-4-dehydro-6-deoxy-D-mannose -> GDP-4-oxo-L-fucose  (cytosol)

84. GDP-4-oxo-L-fucose reductase, EC 1.1.1.271
   GDP-4-oxo-L-fucose + H+ + NADPH -> NADP+ + GDP-L-fucose  (cytosol)

85. Myo-inositol 1-phosphatase, EC 3.1.3.25
   H2O + mi1p-D -> Myo-Inositol + Phosphate  (cytosol)

86. Trans-2-decenoyl-ACP isomerase
   Trans-Dec-2-enoyl-[acyl-carrier protein] <-> Cis-dec-3-enoyl-[acyl-carrier protein] (n-C10:1)  (cytosol)

87. 3-oxoacyl-[acyl-carrier-protein] synthase (n-C12:1), EC 2.3.1.41
   Cis-dec-3-enoyl-[acyl-carrier protein] (n-C10:1) + H+ + Malonyl-[acyl-carrier protein] -> CO2 + ACP + 3-oxo-cis-dodec-5-enoyl-[acyl-carrier protein]  (cytosol)

88. 3-oxoacyl-[acyl-carrier-protein] reductase (n-C12:1), EC 1.1.1.100
   3-oxo-cis-dodec-5-enoyl-[acyl-carrier protein] + H+ + NADPH -> NADP+ + (R)-3-hydroxy-cis-dodec-5-enoyl-[acyl-carrier protein]  (cytosol)

89. 3-hydroxyacyl-[acyl-carrier-protein] dehydratase (n-C12:1), EC 4.2.1.61
   (R)-3-hydroxy-cis-dodec-5-enoyl-[acyl-carrier protein] -> Trans-3-cis-5-dodecenoyl-[acyl-carrier protein] + H2O  (cytosol)

90. Enoyl-[acyl-carrier-protein] reductase (NADPH) (n-C12:1), EC 1.3.1.10
   H+ + NADPH + Trans-3-cis-5-dodecenoyl-[acyl-carrier protein] -> NADP+ + Cis-dodec-5-enoyl-[acyl-carrier protein] (n-C12:1)  (cytosol)

91. 3-oxoacyl-[acyl-carrier-protein] synthase (n-C14:1), EC 2.3.1.41
   Cis-dodec-5-enoyl-[acyl-carrier protein] (n-C12:1) + H+ + Malonyl-[acyl-carrier protein] -> CO2 + 3-oxo-cis-myristol-7-eoyl-[acyl-carrier protein] + ACP  (cytosol)

92. 3-oxoacyl-[acyl-carrier-protein] reductase (n-C14:1), EC 1.1.1.100
   3-oxo-cis-myristol-7-eoyl-[acyl-carrier protein] + H+ + NADPH -> NADP+ + (R)-3-hydroxy-cis-myristol-7-eoyl-[acyl-carrier protein]  (cytosol)

93. 3-hydroxyacyl-[acyl-carrier-protein] dehydratase (n-C14:1), EC 4.2.1.61
   (R)-3-hydroxy-cis-myristol-7-eoyl-[acyl-carrier protein] -> H2O + Trans-3-cis-7-myristoleoyl-[acyl-carrier protein]  (cytosol)

94. Enoyl-[acyl-carrier-protein] reductase (NADH) (n-C14:1), EC 1.3.1.9
   H+ + NADH + Trans-3-cis-7-myristoleoyl-[acyl-carrier protein] -> Cis-tetradec-7-enoyl-[acyl-carrier protein] (n-C14:1) + NAD+  (cytosol)

95. 3-oxoacyl-[acyl-carrier-protein] synthase (n-C16:1), EC 2.3.1.41
   H+ + Malonyl-[acyl-carrier protein] + Cis-tetradec-7-enoyl-[acyl-carrier protein] (n-C14:1) -> CO2 + 3-oxo-cis-palm-9-eoyl-[acyl-carrier protein] + ACP  (cytosol)

96. 3-oxoacyl-[acyl-carrier-protein] reductase (n-C16:1), EC 1.1.1.100
   3-oxo-cis-palm-9-eoyl-[acyl-carrier protein] + H+ + NADPH -> NADP+ + (R)-3-hydroxy-cis-palm-9-eoyl-[acyl-carrier protein]  (cytosol)

97. Fatty-acyl-ACP hydrolase, EC 3.1.2.14
   H2O + Cis-tetradec-7-enoyl-[acyl-carrier protein] (n-C14:1) -> H+ + ACP + Tetradecenoate (n-C14:1)  (cytosol)

98. Enoyl-[acyl-carrier-protein] reductase (NADPH) (n-C14:1), EC 1.3.1.10
   H+ + NADPH + Trans-3-cis-7-myristoleoyl-[acyl-carrier protein] -> NADP+ + Cis-tetradec-7-enoyl-[acyl-carrier protein] (n-C14:1)  (cytosol)

99. UDP-N-acetylmuramoyl-L-alanyl-D-glutamyl-meso-2,6-diaminopimelate synthetase, EC 6.3.2.13
   Meso-2,6-Diaminoheptanedioate + ATP C10H12N5O13P3 + UDP-N-acetylmuramoyl-L-alanyl-D-glutamate -> ADP C10H12N5O10P2 + H+ + UDP-N-acetylmuramoyl-L-alanyl-D-gamma-glutamyl-meso-2,6-diaminopimelate + Phosphate  (cytosol)

100. UDP-N-acetyl-D-mannosamine oxidoreductase, EC 1.1.1.336
   H2O + 2 NAD+ + UDP-N-acetyl-D-mannosamine -> 3 H+ + UDP-N-acetyl-D-mannosaminouronate + 2 NADH  (cytosol)

101. UDP-N-acetylenolpyruvoylglucosamine reductase, EC 1.3.1.98
   H+ + NADPH + UDP-N-acetyl-3-O-(1-carboxyvinyl)-D-glucosamine -> NADP+ + UDP-N-acetylmuramate  (cytosol)

102. UDP-N-acetylmuramoyl-L-alanine synthetase, EC 6.3.2.8
   ala-L + ATP C10H12N5O13P3 + UDP-N-acetylmuramate -> ADP C10H12N5O10P2 + H+ + Phosphate + UDP-N-acetylmuramoyl-L-alanine  (cytosol)

103. Undecaprenyl-diphosphatase
   H2O + Undecaprenyl diphosphate -> H+ + Undecaprenyl phosphate + Phosphate  (cytosol)

104. Undecaprenyl-diphosphatase (periplasm)
   H2O + Undecaprenyl diphosphate -> Phosphate + Undecaprenyl phosphate + H+  (periplasm)

105. UDPgalactopyranose mutase, EC 5.4.99.9
   UDPgalactose -> UDP-D-galacto-1,4-furanose  (cytosol)

Subsystem: Cell Envelope Biosynthesis